One subsystem of Result_M_acetivorans_iMB745 (ankueken/SCC), a genome-scale metabolic model of Methanosarcina acetivorans C2A: 5 reactions and 14 genes.
The model file names no subsystems; reactions are grouped by the subsystem or pathway that their identifiers have in BiGG, VMH, KEGG or MetaCyc, so a group may be only a fragment of its pathway.

reaction | equation | compartment | EC | gene rule | PMID
ATP synthase (four protons for one ATP) | ADP [cytosol] + 4 H+ [extracellular space] + Phosphate [cytosol] <=> ATP [cytosol] + H2O [cytosol] + 3 H+ [cytosol] | several | 3.6.3.14 | ahaH [MA4152] and MA_RS21670 [MA4153] and MA_RS21675 [MA4154] and MA_RS21680 [MA4155] and MA_RS21685 [MA4156] and MA_RS21690 [MA4157] and MA_RS21695 [MA4158] and MA_RS21700 [MA4159] and MA_RS21705 [MA4160] | -
Calcium transport via ABC system | ATP [cytosol] + Calcium [extracellular space] + H2O [cytosol] => ADP [cytosol] + Calcium [cytosol] + H+ [cytosol] + Phosphate [cytosol] | several | 3.6.3, 3.6.3.8 | MA_RS21300 [MA4082] | -
Nitrite Reductase (NADH) | 5 H+ + 3 NADH + Nitrite => 2 H2O + 3 NAD+ + Ammonium | cytosol | 1.7.1.15, 1.7.1.4 | MA_RS03595 [MA0685] or MA_RS16555 [MA3167] | -
Polyphosphate kinase | ATP + Diphosphate => ADP + Inorganic triphosphate | cytosol | - | ppk1 [MA0081] | -
Thioredoxin reductase (NADPH) | H+ + NADPH + Oxidized thioredoxin <=> NADP+ + Reduced thioredoxin | cytosol | 1.6.4.5, 1.8.1.9 | trxB [MA1368] | -

Subsystem: Oxidative Phosphorylation